A KEGG organism pathway
Organism: Pseudomonas syringae CC1557 (Prokaryotes > Bacteria > other Gammaproteobacteria > Pseudomonas)
Projected from a reference pathway through KEGG orthologs, so not all of it need apply to this organism.

[Reaction sequence 1]
Step 1: Acetyl-[acyl-carrier protein] + Malonyl-[acyl-carrier protein] => Acetoacetyl-[acp]. Acetyl-[acyl-carrier protein] + Malonyl-[acyl-carrier protein] <=> Acetoacetyl-[acp] + CO2 + Acyl-carrier protein (R04355, EC 2.3.1.179, 2.3.1.41). Catalysed by 3-oxoacyl-[acyl-carrier-protein] synthase I: N018_09420; 3-oxoacyl-[acyl-carrier-protein] synthase II: N018_02010, N018_18035.
Step 2: Acetoacetyl-[acp] => (3R)-3-Hydroxybutanoyl-[acyl-carrier protein]. (3R)-3-Hydroxybutanoyl-[acyl-carrier protein] + NADP+ <=> Acetoacetyl-[acp] + NADPH + H+ (R04533, EC 1.1.1.100). Catalysed by 3-oxoacyl-[acyl-carrier protein] reductase: fabG (N018_02015), N018_03640, fabG (N018_04815), N018_05830, N018_08795, fabG (N018_18045).
Step 3: (3R)-3-Hydroxybutanoyl-[acyl-carrier protein] => But-2-enoyl-[acyl-carrier protein]. (3R)-3-Hydroxybutanoyl-[acyl-carrier protein] <=> But-2-enoyl-[acyl-carrier protein] + H2O (R04428, EC 4.2.1.59). Catalysed by 3-hydroxyacyl-[acyl-carrier protein] dehydratase / trans-2-decenoyl-[acyl-carrier protein] isomerase: N018_09425; 3-hydroxyacyl-[acyl-carrier-protein] dehydratase: N018_18935.
Step 4: But-2-enoyl-[acyl-carrier protein] => Butyryl-[acp]. Butyryl-[acp] + NAD+ <=> But-2-enoyl-[acyl-carrier protein] + NADH + H+ (R04429, EC 1.3.1.9). Catalysed by enoyl-[acyl-carrier protein] reductase I: N018_17505. Alternatively: Butyryl-[acp] + NADP+ <=> But-2-enoyl-[acyl-carrier protein] + NADPH + H+ (R04430, EC 1.3.1.10). Catalysed by enoyl-[acyl-carrier protein] reductase I: N018_17505.
Step 5: Butyryl-[acp] + Malonyl-[acyl-carrier protein] => 3-Oxohexanoyl-[acp]. Butyryl-[acp] + Malonyl-[acyl-carrier protein] <=> 3-Oxohexanoyl-[acp] + CO2 + Acyl-carrier protein (R04952, EC 2.3.1.179, 2.3.1.41). Catalysed by 3-oxoacyl-[acyl-carrier-protein] synthase I: N018_09420; 3-oxoacyl-[acyl-carrier-protein] synthase II: N018_02010, N018_18035.
Step 6: 3-Oxohexanoyl-[acp] => (3R)-3-Hydroxyhexanoyl-[acyl-carrier protein]. (3R)-3-Hydroxyhexanoyl-[acyl-carrier protein] + NADP+ <=> 3-Oxohexanoyl-[acp] + NADPH + H+ (R04953, EC 1.1.1.100). Catalysed by 3-oxoacyl-[acyl-carrier protein] reductase: fabG, N018_03640, N018_05830, N018_08795.
Step 7: (3R)-3-Hydroxyhexanoyl-[acyl-carrier protein] => trans-Hex-2-enoyl-[acp]. (3R)-3-Hydroxyhexanoyl-[acyl-carrier protein] <=> trans-Hex-2-enoyl-[acp] + H2O (R04954, EC 4.2.1.59). Catalysed by 3-hydroxyacyl-[acyl-carrier protein] dehydratase / trans-2-decenoyl-[acyl-carrier protein] isomerase: N018_09425; 3-hydroxyacyl-[acyl-carrier-protein] dehydratase: N018_18935.
Step 8: trans-Hex-2-enoyl-[acp] => Hexanoyl-[acp]. Hexanoyl-[acp] + NAD+ <=> trans-Hex-2-enoyl-[acp] + NADH + H+ (R04955, EC 1.3.1.9). Catalysed by enoyl-[acyl-carrier protein] reductase I: N018_17505. Alternatively: Hexanoyl-[acp] + NADP+ <=> trans-Hex-2-enoyl-[acp] + NADPH + H+ (R04956, EC 1.3.1.10). Catalysed by enoyl-[acyl-carrier protein] reductase I: N018_17505.
Step 9: Hexanoyl-[acp] + Malonyl-[acyl-carrier protein] => 3-Oxooctanoyl-[acp]. Hexanoyl-[acp] + Malonyl-[acyl-carrier protein] <=> 3-Oxooctanoyl-[acp] + CO2 + Acyl-carrier protein (R04957, EC 2.3.1.179, 2.3.1.41). Catalysed by 3-oxoacyl-[acyl-carrier-protein] synthase I: N018_09420; 3-oxoacyl-[acyl-carrier-protein] synthase II: N018_02010, N018_18035.
Step 10: 3-Oxooctanoyl-[acp] => (3R)-3-Hydroxyoctanoyl-[acyl-carrier protein]. (3R)-3-Hydroxyoctanoyl-[acyl-carrier protein] + NADP+ <=> 3-Oxooctanoyl-[acp] + NADPH + H+ (R04536, EC 1.1.1.100). Catalysed by 3-oxoacyl-[acyl-carrier protein] reductase: fabG, N018_03640, N018_05830, N018_08795.
Step 11: (3R)-3-Hydroxyoctanoyl-[acyl-carrier protein] => trans-Oct-2-enoyl-[acp]. (3R)-3-Hydroxyoctanoyl-[acyl-carrier protein] <=> trans-Oct-2-enoyl-[acp] + H2O (R04537, EC 4.2.1.59). Catalysed by 3-hydroxyacyl-[acyl-carrier protein] dehydratase / trans-2-decenoyl-[acyl-carrier protein] isomerase: N018_09425; 3-hydroxyacyl-[acyl-carrier-protein] dehydratase: N018_18935.
Step 12: trans-Oct-2-enoyl-[acp] => Octanoyl-[acp]. Octanoyl-[acp] + NAD+ <=> trans-Oct-2-enoyl-[acp] + NADH + H+ (R04958, EC 1.3.1.9). Catalysed by enoyl-[acyl-carrier protein] reductase I: N018_17505. Alternatively: Octanoyl-[acp] + NADP+ <=> trans-Oct-2-enoyl-[acp] + NADPH + H+ (R04959, EC 1.3.1.10). Catalysed by enoyl-[acyl-carrier protein] reductase I: N018_17505.
Step 13: Octanoyl-[acp] + Malonyl-[acyl-carrier protein] => 3-Oxodecanoyl-[acp]. Octanoyl-[acp] + Malonyl-[acyl-carrier protein] <=> 3-Oxodecanoyl-[acp] + CO2 + Acyl-carrier protein (R04960, EC 2.3.1.179, 2.3.1.41). Catalysed by 3-oxoacyl-[acyl-carrier-protein] synthase I: N018_09420; 3-oxoacyl-[acyl-carrier-protein] synthase II: N018_02010, N018_18035.
Step 14: 3-Oxodecanoyl-[acp] => (3R)-3-Hydroxydecanoyl-[acyl-carrier protein]. (3R)-3-Hydroxydecanoyl-[acyl-carrier protein] + NADP+ <=> 3-Oxodecanoyl-[acp] + NADPH (R04534, EC 1.1.1.100). Catalysed by 3-oxoacyl-[acyl-carrier protein] reductase: fabG, N018_03640, N018_05830, N018_08795.
Step 15: (3R)-3-Hydroxydecanoyl-[acyl-carrier protein] => trans-Dec-2-enoyl-[acp]. (3R)-3-Hydroxydecanoyl-[acyl-carrier protein] <=> trans-Dec-2-enoyl-[acp] + H2O (R04535, EC 4.2.1.59). Catalysed by 3-hydroxyacyl-[acyl-carrier protein] dehydratase / trans-2-decenoyl-[acyl-carrier protein] isomerase: N018_09425; 3-hydroxyacyl-[acyl-carrier-protein] dehydratase: N018_18935.
Step 16: trans-Dec-2-enoyl-[acp] => Decanoyl-[acp]. Decanoyl-[acp] + NAD+ <=> trans-Dec-2-enoyl-[acp] + NADH + H+ (R04961, EC 1.3.1.9). Catalysed by enoyl-[acyl-carrier protein] reductase I: N018_17505. Alternatively: Decanoyl-[acp] + NADP+ <=> trans-Dec-2-enoyl-[acp] + NADPH + H+ (R04962, EC 1.3.1.10). Catalysed by enoyl-[acyl-carrier protein] reductase I: N018_17505.
Step 17: Decanoyl-[acp] + Malonyl-[acyl-carrier protein] => 3-Oxododecanoyl-[acp]. Decanoyl-[acp] + Malonyl-[acyl-carrier protein] <=> 3-Oxododecanoyl-[acp] + CO2 + Acyl-carrier protein (R04963, EC 2.3.1.179, 2.3.1.41). Catalysed by 3-oxoacyl-[acyl-carrier-protein] synthase I: N018_09420; 3-oxoacyl-[acyl-carrier-protein] synthase II: N018_02010, N018_18035.
Step 18: 3-Oxododecanoyl-[acp] => (3R)-3-Hydroxydodecanoyl-[acyl-carrier protein]. (3R)-3-Hydroxydodecanoyl-[acyl-carrier protein] + NADP+ <=> 3-Oxododecanoyl-[acp] + NADPH + H+ (R04964, EC 1.1.1.100). Catalysed by 3-oxoacyl-[acyl-carrier protein] reductase: fabG, N018_03640, N018_05830, N018_08795.
Step 19: (3R)-3-Hydroxydodecanoyl-[acyl-carrier protein] => trans-Dodec-2-enoyl-[acp]. (3R)-3-Hydroxydodecanoyl-[acyl-carrier protein] <=> trans-Dodec-2-enoyl-[acp] + H2O (R04965, EC 4.2.1.59). Catalysed by 3-hydroxyacyl-[acyl-carrier protein] dehydratase / trans-2-decenoyl-[acyl-carrier protein] isomerase: N018_09425; 3-hydroxyacyl-[acyl-carrier-protein] dehydratase: N018_18935.
Step 20: trans-Dodec-2-enoyl-[acp] => Dodecanoyl-[acyl-carrier protein]. Dodecanoyl-[acyl-carrier protein] + NAD+ <=> trans-Dodec-2-enoyl-[acp] + NADH + H+ (R04724, EC 1.3.1.9). Catalysed by enoyl-[acyl-carrier protein] reductase I: N018_17505. Alternatively: Dodecanoyl-[acyl-carrier protein] + NADP+ <=> trans-Dodec-2-enoyl-[acp] + NADPH + H+ (R04725, EC 1.3.1.10). Catalysed by enoyl-[acyl-carrier protein] reductase I: N018_17505.
Step 21: Dodecanoyl-[acyl-carrier protein] + Malonyl-[acyl-carrier protein] => 3-Oxotetradecanoyl-[acp]. Dodecanoyl-[acyl-carrier protein] + Malonyl-[acyl-carrier protein] <=> 3-Oxotetradecanoyl-[acp] + CO2 + Acyl-carrier protein (R04726, EC 2.3.1.179, 2.3.1.41). Catalysed by 3-oxoacyl-[acyl-carrier-protein] synthase I: N018_09420; 3-oxoacyl-[acyl-carrier-protein] synthase II: N018_02010, N018_18035.
Step 22: 3-Oxotetradecanoyl-[acp] => (3R)-3-Hydroxytetradecanoyl-[acyl-carrier protein]. (3R)-3-Hydroxytetradecanoyl-[acyl-carrier protein] + NADP+ <=> 3-Oxotetradecanoyl-[acp] + NADPH + H+ (R04566, EC 1.1.1.100). Catalysed by 3-oxoacyl-[acyl-carrier protein] reductase: fabG, N018_03640, N018_05830, N018_08795.
Step 23: (3R)-3-Hydroxytetradecanoyl-[acyl-carrier protein] => trans-Tetradec-2-enoyl-[acp]. (3R)-3-Hydroxytetradecanoyl-[acyl-carrier protein] <=> trans-Tetradec-2-enoyl-[acp] + H2O (R04568, EC 4.2.1.59). Catalysed by 3-hydroxyacyl-[acyl-carrier protein] dehydratase / trans-2-decenoyl-[acyl-carrier protein] isomerase: N018_09425; 3-hydroxyacyl-[acyl-carrier-protein] dehydratase: N018_18935.
Step 24: trans-Tetradec-2-enoyl-[acp] => Tetradecanoyl-[acp]. Tetradecanoyl-[acp] + NAD+ <=> trans-Tetradec-2-enoyl-[acp] + NADH + H+ (R04966, EC 1.3.1.9). Catalysed by enoyl-[acyl-carrier protein] reductase I: N018_17505. Alternatively: Tetradecanoyl-[acp] + NADP+ <=> trans-Tetradec-2-enoyl-[acp] + NADPH + H+ (R04967, EC 1.3.1.10). Catalysed by enoyl-[acyl-carrier protein] reductase I: N018_17505.
Step 25: Tetradecanoyl-[acp] + Malonyl-[acyl-carrier protein] => 3-Oxohexadecanoyl-[acp]. Tetradecanoyl-[acp] + Malonyl-[acyl-carrier protein] <=> 3-Oxohexadecanoyl-[acp] + CO2 + Acyl-carrier protein (R04968, EC 2.3.1.179, 2.3.1.41). Catalysed by 3-oxoacyl-[acyl-carrier-protein] synthase I: N018_09420; 3-oxoacyl-[acyl-carrier-protein] synthase II: N018_02010, N018_18035.
Step 26: 3-Oxohexadecanoyl-[acp] => (3R)-3-Hydroxypalmitoyl-[acyl-carrier protein]. (3R)-3-Hydroxypalmitoyl-[acyl-carrier protein] + NADP+ <=> 3-Oxohexadecanoyl-[acp] + NADPH + H+ (R04543, EC 1.1.1.100). Catalysed by 3-oxoacyl-[acyl-carrier protein] reductase: fabG, N018_03640, N018_05830, N018_08795.
Step 27: (3R)-3-Hydroxypalmitoyl-[acyl-carrier protein] => trans-Hexadec-2-enoyl-[acp]. (3R)-3-Hydroxypalmitoyl-[acyl-carrier protein] <=> trans-Hexadec-2-enoyl-[acp] + H2O (R04544, EC 4.2.1.59). Catalysed by 3-hydroxyacyl-[acyl-carrier protein] dehydratase / trans-2-decenoyl-[acyl-carrier protein] isomerase: N018_09425; 3-hydroxyacyl-[acyl-carrier-protein] dehydratase: N018_18935.
Step 28: trans-Hexadec-2-enoyl-[acp] => Hexadecanoyl-[acp]. Hexadecanoyl-[acp] + NAD+ <=> trans-Hexadec-2-enoyl-[acp] + NADH + H+ (R04969, EC 1.3.1.9). Catalysed by enoyl-[acyl-carrier protein] reductase I: N018_17505. Alternatively: Hexadecanoyl-[acp] + NADP+ <=> trans-Hexadec-2-enoyl-[acp] + NADPH + H+ (R04970, EC 1.3.1.10). Catalysed by enoyl-[acyl-carrier protein] reductase I: N018_17505.

[Reaction sequence 2 (genes listed for only part of it)]
Step 1: Palmitoyl-CoA => trans-Hexadec-2-enoyl-CoA. Palmitoyl-CoA + FAD <=> trans-Hexadec-2-enoyl-CoA + FADH2 (R01279, EC 1.3.8.7, 1.3.99.-). Catalysed by acyl-CoA dehydrogenase: N018_14900; acyl-CoA dehydrogenase: N018_18145.
Step 2: trans-Hexadec-2-enoyl-CoA <=> (S)-3-Hydroxyhexadecanoyl-CoA. (S)-3-Hydroxyhexadecanoyl-CoA <=> trans-Hexadec-2-enoyl-CoA + H2O (R04738, EC 4.2.1.17). Catalysed by enoyl-CoA hydratase: N018_08745, N018_11390, N018_15030; 3-hydroxyacyl-CoA dehydrogenase / enoyl-CoA hydratase / 3-hydroxybutyryl-CoA epimerase / enoyl-CoA isomerase: fadB (N018_16510).
Step 3: (S)-3-Hydroxyhexadecanoyl-CoA <=> 3-Oxopalmitoyl-CoA. (S)-3-Hydroxyhexadecanoyl-CoA + NAD+ <=> 3-Oxopalmitoyl-CoA + NADH + H+ (R04737, EC 1.1.1.35). Catalysed by 3-hydroxyacyl-CoA dehydrogenase / enoyl-CoA hydratase / 3-hydroxybutyryl-CoA epimerase / enoyl-CoA isomerase: fadB.
Step 4: 3-Oxopalmitoyl-CoA <=> Tetradecanoyl-CoA + Acetyl-CoA. Tetradecanoyl-CoA + Acetyl-CoA <=> CoA + 3-Oxopalmitoyl-CoA (R03991, EC 2.3.1.16). Catalysed by acetyl-CoA acyltransferase: fadA (N018_16505).
Step 5: Tetradecanoyl-CoA => trans-Tetradec-2-enoyl-CoA. Tetradecanoyl-CoA + FAD <=> trans-Tetradec-2-enoyl-CoA + FADH2 (R03990, EC 1.3.8.7, 1.3.99.-). Catalysed by acyl-CoA dehydrogenase: N018_14900; acyl-CoA dehydrogenase: N018_18145.
Step 6: trans-Tetradec-2-enoyl-CoA <=> (S)-3-Hydroxytetradecanoyl-CoA. (S)-3-Hydroxytetradecanoyl-CoA <=> trans-Tetradec-2-enoyl-CoA + H2O (R04740, EC 4.2.1.17). Catalysed by enoyl-CoA hydratase: N018_08745, N018_11390, N018_15030; 3-hydroxyacyl-CoA dehydrogenase / enoyl-CoA hydratase / 3-hydroxybutyryl-CoA epimerase / enoyl-CoA isomerase: fadB.
Step 7: (S)-3-Hydroxytetradecanoyl-CoA <=> 3-Oxotetradecanoyl-CoA. (S)-3-Hydroxytetradecanoyl-CoA + NAD+ <=> 3-Oxotetradecanoyl-CoA + NADH (R04739, EC 1.1.1.35). Catalysed by 3-hydroxyacyl-CoA dehydrogenase / enoyl-CoA hydratase / 3-hydroxybutyryl-CoA epimerase / enoyl-CoA isomerase: fadB.
Step 8: 3-Oxotetradecanoyl-CoA <=> Lauroyl-CoA + Acetyl-CoA. Lauroyl-CoA + Acetyl-CoA <=> CoA + 3-Oxotetradecanoyl-CoA (R03858, EC 2.3.1.16). Catalysed by acetyl-CoA acyltransferase: fadA.
Step 9: Lauroyl-CoA => 2-trans-Dodecenoyl-CoA. Lauroyl-CoA + FAD <=> 2-trans-Dodecenoyl-CoA + FADH2 (R03857, EC 1.3.8.7, 1.3.99.-). Catalysed by acyl-CoA dehydrogenase: N018_14900; acyl-CoA dehydrogenase: N018_18145.
Step 10: 2-trans-Dodecenoyl-CoA <=> (S)-3-Hydroxydodecanoyl-CoA. (S)-3-Hydroxydodecanoyl-CoA <=> 2-trans-Dodecenoyl-CoA + H2O (R04170, EC 4.2.1.17). Catalysed by enoyl-CoA hydratase: N018_08745, N018_11390, N018_15030; 3-hydroxyacyl-CoA dehydrogenase / enoyl-CoA hydratase / 3-hydroxybutyryl-CoA epimerase / enoyl-CoA isomerase: fadB.
Step 11: (S)-3-Hydroxydodecanoyl-CoA <=> 3-Oxododecanoyl-CoA. (S)-3-Hydroxydodecanoyl-CoA + NAD+ <=> 3-Oxododecanoyl-CoA + NADH + H+ (R04741, EC 1.1.1.35). Catalysed by 3-hydroxyacyl-CoA dehydrogenase / enoyl-CoA hydratase / 3-hydroxybutyryl-CoA epimerase / enoyl-CoA isomerase: fadB.
Step 12: 3-Oxododecanoyl-CoA <=> Decanoyl-CoA + Acetyl-CoA. Decanoyl-CoA + Acetyl-CoA <=> CoA + 3-Oxododecanoyl-CoA (R04742, EC 2.3.1.16). Catalysed by acetyl-CoA acyltransferase: fadA.
Step 13: Decanoyl-CoA => trans-Dec-2-enoyl-CoA. Decanoyl-CoA + FAD <=> trans-Dec-2-enoyl-CoA + FADH2 (R04754, EC 1.3.8.7, 1.3.99.-). Catalysed by acyl-CoA dehydrogenase: N018_14900; acyl-CoA dehydrogenase: N018_18145.
Step 14: trans-Dec-2-enoyl-CoA <=> (S)-Hydroxydecanoyl-CoA. (S)-Hydroxydecanoyl-CoA <=> trans-Dec-2-enoyl-CoA + H2O (R04744, EC 4.2.1.17). Catalysed by enoyl-CoA hydratase: N018_08745, N018_11390, N018_15030; 3-hydroxyacyl-CoA dehydrogenase / enoyl-CoA hydratase / 3-hydroxybutyryl-CoA epimerase / enoyl-CoA isomerase: fadB.
Step 15: (S)-Hydroxydecanoyl-CoA <=> 3-Oxodecanoyl-CoA. Reaction R04743. No gene is listed for this step.
Step 16: 3-Oxodecanoyl-CoA <=> Octanoyl-CoA + Acetyl-CoA. Octanoyl-CoA + Acetyl-CoA <=> CoA + 3-Oxodecanoyl-CoA (R03778, EC 2.3.1.16). Catalysed by acetyl-CoA acyltransferase: fadA.
Step 17: Octanoyl-CoA => trans-Oct-2-enoyl-CoA. Octanoyl-CoA + FAD <=> trans-Oct-2-enoyl-CoA + FADH2 (R03777, EC 1.3.8.7, 1.3.99.-). Catalysed by acyl-CoA dehydrogenase: N018_14900; acyl-CoA dehydrogenase: N018_18145.
Step 18: trans-Oct-2-enoyl-CoA <=> (S)-3-Hydroxyoctanoyl-CoA. (S)-3-Hydroxyoctanoyl-CoA <=> trans-Oct-2-enoyl-CoA + H2O (R04746, EC 4.2.1.17). Catalysed by enoyl-CoA hydratase: N018_08745, N018_11390, N018_15030; 3-hydroxyacyl-CoA dehydrogenase / enoyl-CoA hydratase / 3-hydroxybutyryl-CoA epimerase / enoyl-CoA isomerase: fadB.
Step 19: (S)-3-Hydroxyoctanoyl-CoA <=> 3-Oxooctanoyl-CoA. (S)-3-Hydroxyoctanoyl-CoA + NAD+ <=> 3-Oxooctanoyl-CoA + NADH + H+ (R04745, EC 1.1.1.35). Catalysed by 3-hydroxyacyl-CoA dehydrogenase / enoyl-CoA hydratase / 3-hydroxybutyryl-CoA epimerase / enoyl-CoA isomerase: fadB.
Step 20: 3-Oxooctanoyl-CoA <=> Hexanoyl-CoA + Acetyl-CoA. Hexanoyl-CoA + Acetyl-CoA <=> CoA + 3-Oxooctanoyl-CoA (R04747, EC 2.3.1.16). Catalysed by acetyl-CoA acyltransferase: fadA.
Step 21: Hexanoyl-CoA => trans-Hex-2-enoyl-CoA. Hexanoyl-CoA + FAD <=> trans-Hex-2-enoyl-CoA + FADH2 (R04751, EC 1.3.8.7, 1.3.99.-). Catalysed by acyl-CoA dehydrogenase: N018_14900; acyl-CoA dehydrogenase: N018_18145.
Step 22: trans-Hex-2-enoyl-CoA <=> (S)-Hydroxyhexanoyl-CoA. (S)-Hydroxyhexanoyl-CoA <=> trans-Hex-2-enoyl-CoA + H2O (R04749, EC 4.2.1.17). Catalysed by enoyl-CoA hydratase: N018_08745, N018_11390, N018_15030; 3-hydroxyacyl-CoA dehydrogenase / enoyl-CoA hydratase / 3-hydroxybutyryl-CoA epimerase / enoyl-CoA isomerase: fadB.
Step 23: (S)-Hydroxyhexanoyl-CoA <=> 3-Oxohexanoyl-CoA. (S)-Hydroxyhexanoyl-CoA + NAD+ <=> 3-Oxohexanoyl-CoA + NADH + H+ (R04748, EC 1.1.1.35). Catalysed by 3-hydroxyacyl-CoA dehydrogenase / enoyl-CoA hydratase / 3-hydroxybutyryl-CoA epimerase / enoyl-CoA isomerase: fadB.
Step 24: 3-Oxohexanoyl-CoA <=> Butanoyl-CoA + Acetyl-CoA. Acetyl-CoA + Butanoyl-CoA <=> CoA + 3-Oxohexanoyl-CoA (R01177, EC 2.3.1.16, 2.3.1.9). Catalysed by acetyl-CoA C-acetyltransferase: N018_03645, N018_11385, N018_21570; acetyl-CoA acyltransferase: fadA.
Step 25: Butanoyl-CoA <=> Crotonoyl-CoA. Butanoyl-CoA + FAD <=> FADH2 + Crotonoyl-CoA (R01175, EC 1.3.8.7, 1.3.99.-). Catalysed by acyl-CoA dehydrogenase: N018_14900; acyl-CoA dehydrogenase: N018_18145.
Step 26: Crotonoyl-CoA <=> (S)-3-Hydroxybutanoyl-CoA. (S)-3-Hydroxybutanoyl-CoA <=> Crotonoyl-CoA + H2O (R03026, EC 4.2.1.17). Catalysed by enoyl-CoA hydratase: N018_08745, N018_11390, N018_15030; 3-hydroxyacyl-CoA dehydrogenase / enoyl-CoA hydratase / 3-hydroxybutyryl-CoA epimerase / enoyl-CoA isomerase: fadB.
Step 27: (S)-3-Hydroxybutanoyl-CoA <=> Acetoacetyl-CoA. (S)-3-Hydroxybutanoyl-CoA + NAD+ <=> Acetoacetyl-CoA + NADH + H+ (R01975, EC 1.1.1.35). Catalysed by 3-hydroxyacyl-CoA dehydrogenase / enoyl-CoA hydratase / 3-hydroxybutyryl-CoA epimerase / enoyl-CoA isomerase: fadB.
Step 28: Acetoacetyl-CoA <=> Acetyl-CoA. 2 Acetyl-CoA <=> CoA + Acetoacetyl-CoA (R00238, EC 2.3.1.16, 2.3.1.9). Catalysed by acetyl-CoA C-acetyltransferase: N018_03645, N018_11385, N018_21570; acetyl-CoA acyltransferase: fadA.

[Reaction sequence 3 (genes listed for only part of it)]
Step 1: Acetyl-CoA => Malonyl-CoA. ATP + Acetyl-CoA + HCO3- <=> ADP + Orthophosphate + Malonyl-CoA (R00742, EC 6.4.1.2). Catalysed by acetyl-CoA carboxylase, biotin carboxylase subunit: N018_22805; acetyl-CoA carboxylase carboxyl transferase subunit alpha: N018_18910; acetyl-CoA carboxylase carboxyl transferase subunit beta: N018_17960; acetyl-CoA carboxylase biotin carboxyl carrier protein: N018_22800; acetyl-CoA/propionyl-CoA/long-chain acyl-CoA carboxylase, biotin carboxylase, biotin carboxyl carrier protein: N018_23615.
Step 2: Malonyl-CoA => Malonyl-[acyl-carrier protein]. Malonyl-CoA + Acyl-carrier protein <=> CoA + Malonyl-[acyl-carrier protein] (R01626, EC 2.3.1.39). Catalysed by [acyl-carrier-protein] S-malonyltransferase: N018_18050.
Step 3: From the substrate of step 1: Acetyl-CoA => Acetyl-[acyl-carrier protein]. Reaction R01624. No gene is listed for this step.
Step 4: Acetyl-[acyl-carrier protein] + Malonyl-[acyl-carrier protein] => Acetoacetyl-[acp]. Reaction R04355 (N018_09420, N018_02010, N018_18035), as in step 1 of reaction sequence 1.
  Alternative to steps 3-4: Acetyl-CoA + Malonyl-[acyl-carrier protein] => Acetoacetyl-[acp]. Acetyl-CoA + Malonyl-[acyl-carrier protein] <=> Acetoacetyl-[acp] + CoA + CO2 (R10707, EC 2.3.1.180). Catalysed by 3-oxoacyl-[acyl-carrier-protein] synthase III: N018_08190, N018_12590.

[Further reactions]
  Hexadecanoic acid => Palmitoyl-CoA. ATP + Hexadecanoic acid + CoA <=> AMP + Palmitoyl-CoA + Diphosphate (R01280, EC 6.2.1.3). Catalysed by long-chain-fatty-acid---CoA ligase: N018_06340, N018_06345.
  Hexadecanoyl-[acp] => 3-Oxostearoyl-[acp]. Hexadecanoyl-[acp] + Malonyl-[acyl-carrier protein] <=> 3-Oxostearoyl-[acp] + Acyl-carrier protein + CO2 (R07762, EC 2.3.1.179, 2.3.1.41). Catalysed by 3-oxoacyl-[acyl-carrier-protein] synthase I: N018_09420; 3-oxoacyl-[acyl-carrier-protein] synthase II: N018_02010, N018_18035.
  3-Oxostearoyl-[acp] => (3R)-3-Hydroxyoctadecanoyl-[acyl-carrier protein]. 3-Oxostearoyl-[acp] + NADPH + H+ <=> (3R)-3-Hydroxyoctadecanoyl-[acyl-carrier protein] + NADP+ (R07763, EC 1.1.1.100). Catalysed by 3-oxoacyl-[acyl-carrier protein] reductase: fabG, N018_03640, N018_05830, N018_08795.
  (3R)-3-Hydroxyoctadecanoyl-[acyl-carrier protein] => (2E)-Octadecenoyl-[acp]. (3R)-3-Hydroxyoctadecanoyl-[acyl-carrier protein] <=> (2E)-Octadecenoyl-[acp] + H2O (R07764, EC 2.3.1.-, 4.2.1.-). Catalysed by 3-hydroxyacyl-[acyl-carrier-protein] dehydratase: N018_18935.
  (2E)-Octadecenoyl-[acp] => Octadecanoyl-[acyl-carrier protein]. (2E)-Octadecenoyl-[acp] + NADH + H+ <=> Octadecanoyl-[acyl-carrier protein] + NAD+ (R07765, EC 1.3.1.9). Catalysed by enoyl-[acyl-carrier protein] reductase I: N018_17505.
  Links Stearoyl-CoA and Oleoyl-CoA. Stearoyl-CoA + 2 Ferrocytochrome b5 + Oxygen + 2 H+ <=> Oleoyl-CoA + 2 Ferricytochrome b5 + 2 H2O (R02222, EC 1.14.19.1). Catalysed by stearoyl-CoA desaturase (Delta-9 desaturase): N018_24520.

This pathway is Fatty acid metabolism - Pseudomonas syringae CC1557.
KEGG pathway psyr01212
Class: Pathway map

[Modules complete in this genome]
  beta-Oxidation, acyl-CoA synthesis (M00086)
  Fatty acid biosynthesis, initiation (M00082)
  Fatty acid biosynthesis, elongation (M00083)
  beta-Oxidation (M00087)
